Bifidobacterium_longum_MODEL (pavan-kumar-s/community_modelling): Alternate Carbon Metabolism
Organism: Bifidobacterium longum
9 reactions and 12 genes.
The model file names no subsystems; reactions are grouped by the subsystem or pathway that their identifiers have in BiGG, VMH, KEGG or MetaCyc, so a group may be only a fragment of its pathway.

reaction | equation | compartment | EC | gene rule | PMID
rxn00816_c0: Lactose galactohydrolase | H2O + LACT <=> D-Glucose + Galactose | cytosol | 3.2.1.23, 3.2.1.108 | Bifidobacterium_longum.CDS.315 and Bifidobacterium_longum.CDS.1762 and Bifidobacterium_longum.CDS.1386 and Bifidobacterium_longum.CDS.313 and Bifidobacterium_longum.CDS.98 | -
rxn08934_c0: Maltodextrin glucosidase (maltopentaose) | H2O + Maltopentaose <=> D-Glucose + Maltotetraose | cytosol | - | Bifidobacterium_longum.CDS.2009 and Bifidobacterium_longum.CDS.2031 | -
rxn08935_c0: Maltodextrin glucosidase (maltohexaose) | H2O + Maltohexaose <=> D-Glucose + Maltopentaose | cytosol | - | Bifidobacterium_longum.CDS.2009 and Bifidobacterium_longum.CDS.2031 | -
rxn08933_c0: Maltodextrin glucosidase (maltotetraose) | H2O + Maltotetraose <=> D-Glucose + Amylotriose | cytosol | - | Bifidobacterium_longum.CDS.2192 | -
rxn00223_c0: D-glucose aldose-ketose-isomerase | D-Glucose <=> D-Fructose | cytosol | 5.3.1.5 | Bifidobacterium_longum.CDS.1463 | -
rxn08936_c0: Maltodextrin glucosidase (maltoheptaose) | H2O + Maltoheptaose <=> D-Glucose + Maltohexaose | cytosol | - | Bifidobacterium_longum.CDS.2192 | -
rxn08129_c0: Amylomaltase (maltohexaose) | Maltose + Maltohexaose <=> D-Glucose + Maltoheptaose | cytosol | 2.4.1.25 | Bifidobacterium_longum.CDS.2014 and Bifidobacterium_longum.CDS.1597 | -
rxn08942_c0: Maltodextrin phosphorylase (maltohexaose) | Phosphate + Maltohexaose <=> Glucose-1-phosphate + Maltopentaose | cytosol | - | Bifidobacterium_longum.CDS.2091 | -
rxn08941_c0: Maltodextrin phosphorylase (maltopentaose) | Phosphate + Maltopentaose <=> Glucose-1-phosphate + Maltotetraose | cytosol | - | Bifidobacterium_longum.CDS.2091 | -

Genes: Bifidobacterium_longum.CDS.2009, Bifidobacterium_longum.CDS.2031, Bifidobacterium_longum.CDS.315, Bifidobacterium_longum.CDS.1762, Bifidobacterium_longum.CDS.1386, Bifidobacterium_longum.CDS.313, Bifidobacterium_longum.CDS.98, Bifidobacterium_longum.CDS.2091, Bifidobacterium_longum.CDS.2192, Bifidobacterium_longum.CDS.1463, Bifidobacterium_longum.CDS.2014, Bifidobacterium_longum.CDS.1597